A KEGG organism pathway
Organism: Mycobacterium tuberculosis RGTB327 (Prokaryotes > Bacteria > Actinomycetota > Mycobacterium)
Derived from the reference map by orthology, which does not show that the pathway is active here.

Reactions
- 5-Aminopentanoate <=> 5-Oxopentanoate. 5-Aminopentanoate + 2-Oxoglutarate <=> 5-Oxopentanoate + L-Glutamate (R02274, EC 2.6.1.48). Catalysed by 4-aminobutyrate aminotransferase / (S)-3-amino-2-methylpropionate transaminase / 5-aminovalerate transaminase: MRGA327_15945.
- 5-Oxopentanoate <=> Glutarate. 5-Oxopentanoate + NAD+ + H2O <=> Glutarate + NADH + H+ (R02401, EC 1.2.1.20). Catalysed by succinate-semialdehyde dehydrogenase / glutarate-semialdehyde dehydrogenase: gabD1 (MRGA327_01485), gabD2 (MRGA327_10735).
- Crotonoyl-CoA => (S)-3-Hydroxybutanoyl-CoA. (S)-3-Hydroxybutanoyl-CoA <=> Crotonoyl-CoA + H2O (R03026, EC 4.2.1.17). Catalysed by enoyl-CoA hydratase: MRGA327_06690, MRGA327_09220, MRGA327_15330, MRGA327_18670; 3-hydroxyacyl-CoA dehydrogenase / enoyl-CoA hydratase / 3-hydroxybutyryl-CoA epimerase: MRGA327_05395.
- (S)-3-Hydroxybutanoyl-CoA <=> Acetoacetyl-CoA. (S)-3-Hydroxybutanoyl-CoA + NAD+ <=> Acetoacetyl-CoA + NADH + H+ (R01975, EC 1.1.1.35). Catalysed by 3-hydroxyacyl-CoA dehydrogenase / enoyl-CoA hydratase / 3-hydroxybutyryl-CoA epimerase: MRGA327_05395.
- Acetoacetyl-CoA => Acetyl-CoA. 2 Acetyl-CoA <=> CoA + Acetoacetyl-CoA (R00238, EC 2.3.1.9). Catalysed by acetyl-CoA C-acetyltransferase: MRGA327_01560, MRGA327_05390, MRGA327_06710, MRGA327_08285.
- L-2-Aminoadipate 6-semialdehyde <=> L-2-Aminoadipate (R13037). Catalysed by L-aminoadipate-semialdehyde dehydrogenase: MRGA327_20265.
- Enzyme N6-(dihydrolipoyl)lysine => Enzyme N6-(lipoyl)lysine. Enzyme N6-(dihydrolipoyl)lysine + NAD+ <=> Enzyme N6-(lipoyl)lysine + NADH + H+ (R07618, EC 1.8.1.4). Catalysed by dihydrolipoyl dehydrogenase: MRGA327_02925.
- (S)-5-Amino-3-oxohexanoic acid => Acetoacetate + L-3-Aminobutyryl-CoA. (S)-5-Amino-3-oxohexanoic acid + Acetyl-CoA <=> L-3-Aminobutyryl-CoA + Acetoacetate (R10564, EC 2.3.1.247). Catalysed by 3-keto-5-aminohexanoate cleavage enzyme: MRGA327_10650.
- 4-Trimethylammoniobutanal => 4-Trimethylammoniobutanoate. 4-Trimethylammoniobutanal + NAD+ + H2O <=> 4-Trimethylammoniobutanoate + NADH + H+ (R03283, EC 1.2.1.3). Catalysed by aldehyde dehydrogenase (NAD+): MRGA327_00935, MRGA327_01410, MRGA327_04780.

Name of this pathway: Lysine degradation - Mycobacterium tuberculosis RGTB327
KEGG pathway mtg00310
Class: Metabolism > Amino acid metabolism
